blankName (saracardoso/Metabolic_Models): Fatty acid oxidation (part 3 of 3)
Organism: Homo sapiens
455 reactions and 65 genes.

- H+ + NADPH + trans,cis,cis,cis,cis-2,12,15,18,21-tetracosapentaenoyl-CoA ⇌ 12,15,18,21-tetracosatetraenoyl-CoA + NADP+ in the endoplasmic reticulum. RE3173R, encoded by ELOVL1. PMID 10970790.
- (5Z,8Z,11Z,14Z,17Z)-eicosapentaenoyl-CoA + H+ + malonyl-CoA → CO2 + CoA + 3-oxo-docosa-7,10,13,16,19-all-cis-pentaenoyl-CoA in the endoplasmic reticulum. RE3120R (EC 1.2.1.48), encoded by ELOVL5 or ELOVL1 or ELOVL6 or ELOVL2. PMID 10970790.
- H+ + NADPH + 3-oxo-docosa-7,10,13,16,19-all-cis-pentaenoyl-CoA ⇌ NADP+ + 3(S)-hydroxy-docosa-7,10,13,16,19-all-cis-pentaenoyl-CoA in the endoplasmic reticulum. RE3121R (EC 6.2.1.24), encoded by ELOVL1. PMID 10970790.
- 3(S)-hydroxy-docosa-7,10,13,16,19-all-cis-pentaenoyl-CoA ⇌ H2O + 2-trans-7,10,13,16,19-all-cis-docosahexaenoyl-CoA in the endoplasmic reticulum. RE3122R (EC 1.2.1.48), encoded by ELOVL1. PMID 10970790.
- H+ + NADPH + 2-trans-7,10,13,16,19-all-cis-docosahexaenoyl-CoA ⇌ (7Z,10Z,13Z,16Z,19Z)-docosapentaenoyl-CoA + NADP+ in the endoplasmic reticulum. RE3119R (EC 1.14.11.18), encoded by ELOVL1. PMID 10970790.
- (4Z,7Z,10Z,13Z,16Z,19Z)-docosahexaenoyl-CoA + 3 H+ + NADPH → (7Z,10Z,13Z,16Z)-docosatetraenoyl-CoA + NADP+ in the cytosol. RE3147C, no gene assigned. PMID 10970790. Closed in the default model.
- (7Z,10Z,13Z,16Z)-docosatetraenoyl-CoA + malonyl-CoA → 3-oxo-tetracosa-9,12,15,18,21-all-cis-pentaenoyl-CoA + CO2 + CoA + H+ in the cytosol. RE3148C, encoded by ELOVL5 or ELOVL4 or ELOVL6 or ELOVL2. PMID 10970790. Closed in the default model.
- (4Z,7Z,10Z,13Z,16Z,19Z)-docosahexaenoyl-CoA + 3 H+ + NADPH ⇌ (7Z,10Z,13Z,16Z)-docosatetraenoyl-CoA + NADP+ in the endoplasmic reticulum. RE3147R, encoded by ELOVL1. PMID 10970790.
- H+ + linoleoyl-CoA + malonyl-CoA → CO2 + CoA + 3-oxoeicosa-cis,cis-11,14-dienoyl-CoA in the endoplasmic reticulum. RE3161R, encoded by ELOVL5 or ELOVL1 or ELOVL6 or ELOVL2. PMID 10970790.
- H+ + NADPH + 3-oxoeicosa-cis,cis-11,14-dienoyl-CoA ⇌ NADP+ + (3S)-hydroxy-eicosa-cis,cis-11,14-dienoyl-CoA in the endoplasmic reticulum. RE3162R, encoded by ELOVL1. PMID 10970790.
- (3S)-hydroxy-eicosa-cis,cis-11,14-dienoyl-CoA ⇌ H2O + trans,cis,cis-2,11,14-eicosatrienoyl-CoA in the endoplasmic reticulum. RE3163R, encoded by ELOVL1. PMID 10970790.
- H+ + NADPH + trans,cis,cis-2,11,14-eicosatrienoyl-CoA ⇌ (11Z,14Z)-eicosadienoyl-CoA + NADP+ in the endoplasmic reticulum. RE3164R, encoded by ELOVL1. PMID 10970790.
- dihomo-gamma-linolenoyl-CoA + H+ + malonyl-CoA → CO2 + CoA + 3-oxo-docosa-cis,cis,cis-10,13,16-trienoyl-CoA in the endoplasmic reticulum. RE3165R, encoded by ELOVL5 or ELOVL1 or ELOVL6 or ELOVL2. PMID 10970790.
- H+ + NADPH + 3-oxo-docosa-cis,cis,cis-10,13,16-trienoyl-CoA ⇌ NADP+ + 3(S)-hydroxy-10,13,16-all-cis-docosatrienoyl-CoA in the endoplasmic reticulum. RE3166R (EC 6.2.1.3), encoded by ELOVL1. PMID 10970790.
- 3(S)-hydroxy-10,13,16-all-cis-docosatrienoyl-CoA ⇌ H2O + trans,cis,cis,cis-2,10,13,16-docosatetraenoyl-CoA in the endoplasmic reticulum. RE3167R (EC 1.3.1.70), encoded by ELOVL1. PMID 10970790.
- H+ + NADPH + trans,cis,cis,cis-2,10,13,16-docosatetraenoyl-CoA ⇌ 10,13,16-docosatrienoyl-CoA + NADP+ in the endoplasmic reticulum. RE3168R (EC 2.3.1.16), encoded by ELOVL1. PMID 10970790.
- tiglyl-CoA [mitochondria] ⇌ tiglyl-CoA [cytosol]. Transport of 2-Methylcrotonoyl Coenzyme A into Cytosol, encoded by DBI. PMID 20511713, 11859412, 16908521, 8001684.
- (R)-3-hydroxybutanoyl-CoA [mitochondria] ⇌ (R)-3-hydroxybutanoyl-CoA [cytosol]. Transport of (R)-3-Hydroxybutanoyl Coenzyme A into Cytosol, encoded by DBI. PMID 20511713, 11859412, 16908521, 8001684.
- Decenoyl Carnitine [cytosol] → Decenoyl Carnitine [extracellular]. Transport of Decenoyl Carnitine into Extra Cellular Space, no gene assigned. PMID 19720082. Closed in the default model.
- O-butanoylcarnitine [cytosol] → O-butanoylcarnitine [extracellular]. Transport of Butyryl Carnitine into the Extra Cellular Space (EC 1.1.1.62), no gene assigned. PMID 19720082. Closed in the default model.
- Octenoyl Carnitine [cytosol] → Octenoyl Carnitine [extracellular]. Transport of Octenoyl Carnitine into the Extra Cellular Space, no gene assigned. PMID 12828998. Closed in the default model.
- L-octanoylcarnitine [cytosol] → L-octanoylcarnitine [extracellular]. Transport of Octanoyl Carnitine into the Extra Cellular Space, no gene assigned. PMID 19720082. Closed in the default model.
- decanoic acid [cytosol] ⇌ decanoic acid [endoplasmic reticulum]. Transport of Decanoate (N-C10:0) into the E.R. by Diffusion, no gene assigned. PMID 20086080, 16829065, 19801636, 10446294.
- H+ + NADPH + O2 + decanoic acid → H2O + NADP+ + W-Hydroxydecanoicacid in the endoplasmic reticulum. Fatty Acid Omega Oxidation (Mc10->W-Ohmc10), Endoplasmatic Reticulum, encoded by CYP4F2 and CYP4F3.
- W-Hydroxydecanoicacid [endoplasmic reticulum] ⇌ W-Hydroxydecanoicacid [cytosol]. Transport of W-Hydroxydecanoic Acid by Diffusion, no gene assigned. PMID 10331655, 11478366.
- H2O + 2 NAD+ + W-Hydroxydecanoicacid → 3 H+ + 2 NADH + Sebacicacid in the cytosol. Fatty Acid Omega Oxidation (W-Ohmc10->Dc10), encoded by ALDH3A2 and ADH5.
- ATP + CoA + Sebacicacid → AMP + PPi + Sebacoyl Coenzyme A in the cytosol. Activation of Sebacic Acidd, no gene assigned. PMID 16103133. Closed in the default model.
- Sebacicacid [peroxisome] ⇌ Sebacicacid [cytosol]. Transport of Sebacic Acid into Cytosol (Diffusion), no gene assigned. PMID 20086080, 16829065, 19801636, 10446294.
- Dodecenoyl Carnitine [cytosol] → Dodecenoyl Carnitine [extracellular]. Transport of Dodecenoyl Carnitine into Extra Cellular Space, no gene assigned. PMID 20026021. Closed in the default model.
- Decadienoyl Carnitine [cytosol] → Decadienoyl Carnitine [extracellular]. Transport of Decadienoyl Carnitine into the Extra Cellular Space, no gene assigned. PMID 21215187. Closed in the default model.
- ATP [cytosol] + cis-erucic acid [extracellular] + CoA [cytosol] → AMP [cytosol] + PPi [cytosol] + 13-Docosenoyl Coenzyme A [cytosol]. Absorption Or Uptake of 13-Docosenoic Acid into Cells, encoded by SLC27A5 or SLC27A6 or SLC27A1 or SLC27A2 or SLC27A3 or SLC27A4. PMID 16868315, 17901542, 16357361, 17495600.
- behenic acid [cytosol] → behenic acid [endoplasmic reticulum]. Transport of Docosanoic Acid by Diffusion, no gene assigned. PMID 10331655, 11478365. Closed in the default model.
- behenic acid + 2 H+ + 3 NADPH + 3 O2 → 4 H2O + 3 NADP+ + Docosanedioicacid in the endoplasmic reticulum. Fatty Acid Omega Oxidation by Hydroxylases (C22->C22Dc), Endoplasmatic Reticulum, encoded by CYP4F2 and CYP4F3. PMID 15716582, 19783438. Closed in the default model.
- Docosanedioicacid [endoplasmic reticulum] → Docosanedioicacid [cytosol]. Transport of Docosanedioic Acid by Diffusion, no gene assigned. PMID 10331655, 11478366. Closed in the default model.
- Docosanedioicacid [cytosol] ⇌ Docosanedioicacid [extracellular]. Excretion of Docosanedioic Acid, no gene assigned. PMID 15716582.
- behenic acid + NADPH + O2 → H2O + NADP+ + W-Hydroxydocosanoicacid in the endoplasmic reticulum. Fatty Acid Omega Oxidation (C22->W-Ohc22), Endoplasmatic Reticulum, encoded by CYP4F2 and CYP4F3. PMID 15716582, 19783438.
- W-Hydroxydocosanoicacid [endoplasmic reticulum] ⇌ W-Hydroxydocosanoicacid [cytosol]. Transport of W-Hydroxydocosanoic Acid by Diffusion, no gene assigned. PMID 10331655, 11478366.
- H2O + 2 NAD+ + W-Hydroxydocosanoicacid → 2 H+ + 2 NADH + Docosanedioicacid in the cytosol. Fatty Acid Omega Oxidation (W-Ohc22->C22Dc), encoded by ALDH3A2 and ADH5. PMID 15716582.
- (2E)-decenoyl-CoA + CoA + H2O + NAD+ → acetyl-CoA + H+ + NADH + octanoyl-CoA in the peroxisome. Fatty Acid Beta Oxidation (C10:1->C8:0), Peroxisomal, encoded by ACAA1 and EHHADH and HSD17B4. PMID 20558530.
- (2E)-dodecenoyl-CoA + CoA + H2O + NAD+ → acetyl-CoA + decanoyl-CoA + H+ + NADH in the peroxisome. Fatty Acid Beta Xoidation (C12:1->C10), Peroxisomal, encoded by ACAA1 and EHHADH and HSD17B4. PMID 10709653, 11296696, 11330072, 16766224.
- 2-hydroxyphytanoyl-CoA + H2O + NADP+ → formyl-CoA + 2 H+ + NADPH + pristanic acid in the peroxisome. Fatty Acid Alpha Oxidation (2-Hydroxyphytanoyl Coenzyme A) (NADP), Peroxisomal, encoded by ALDH3A2 and HACL1. PMID 11356164, 8144536.
- 2-hydroxyphytanoyl-CoA + H2O + NAD+ → formyl-CoA + 2 H+ + NADH + pristanic acid in the peroxisome. Fatty Acid Alpha Oxidation (2-Hydroxyphytanoyl Coenzyme A) (NAD), Peroxisomal, encoded by ALDH3A2 and HACL1. PMID 11591435.
- H+ + NADPH + O2 + palmitate → H2O + NADP+ + 16-hydroxyhexadecanoic acid in the endoplasmic reticulum. Fatty Acid Omega Oxidation (C16->W-Ohc16), Endoplasmatic Reticulum, encoded by CYP4F2 and CYP4F3. PMID 4703570, 9827430, 15060085. Closed in the default model.
- 16-hydroxyhexadecanoic acid [endoplasmic reticulum] → 16-hydroxyhexadecanoic acid [cytosol]. Transport of W-Hydroxypalmitic Acid by Diffusion, no gene assigned. PMID 10331655, 11478366. Closed in the default model.
- 16-hydroxyhexadecanoic acid + H2O + 2 NAD+ → 3 H+ + 2 NADH + Hexadecanediocacid in the cytosol. Fatty Acid Omega Oxidation (W-Ohc16->C16Dc), encoded by ALDH3A2 and ADH5. PMID 15060085, 4062873.
- Hexadecanediocacid [cytosol] ⇌ Hexadecanediocacid [endoplasmic reticulum]. Transport of Hexadecanedioc Acid by Diffusion, no gene assigned. PMID 10331655, 11478366.
- ATP + CoA + Hexadecanediocacid → AMP + PPi + Hexadecanedioyl Coenzyme A in the endoplasmic reticulum. Fatty Acid Activation (C16Dc), Endoplasmatic Reticulum, encoded by ACSL5. PMID 15060085, 4062873.
- Hexadecanedioyl Coenzyme A [endoplasmic reticulum] ⇌ Hexadecanedioyl Coenzyme A [cytosol]. Transport of Hexadecanedioyl Coa, encoded by DBI. PMID 20511713, 11859412, 16908521, 8001684.
- Hexadecanedioyl Coenzyme A [endoplasmic reticulum] → Hexadecanedioyl Coenzyme A [peroxisome]. Transport of Hexadecanedioyl Coa, encoded by DBI. PMID 20511713, 11859412, 16908521, 8001684.
- CoA + H2O + NAD+ + O2 + Hexadecanedioyl Coenzyme A → acetyl-CoA + H+ + H2O2 + NADH + Tetradecanedioyl Coenzyme A in the peroxisome. Fatty Acid Beta Oxidation (C16Dc->C14Dc), Peroxisomal, encoded by ACAA1 and EHHADH and HSD17B4 and ACOX1. PMID 15060085, 9827430.
- CoA + H2O + NAD+ + O2 + Tetradecanedioyl Coenzyme A → acetyl-CoA + H+ + H2O2 + NADH + Dodecanedioyl Coenzyme A in the peroxisome. Fatty Acid Beta Oxidation (C14Dc->C12Dc), Peroxisomal, encoded by ACAA1 and EHHADH and HSD17B4 and ACOX1. PMID 15060085, 9827430, 12651823.
- H2O + Dodecanedioyl Coenzyme A → CoA + H+ + Dodecanedioic Acid in the peroxisome. Thioesterification of Dodecanedioyl Coenzyme A for Release into Cytosol, encoded by ACOT8. PMID 15007068, 18538142, 16141203.
- Dodecanedioic Acid [peroxisome] ⇌ Dodecanedioic Acid [cytosol]. Transport of Dodecanedioic Acid by Diffusion, no gene assigned. PMID 20086080, 16829065, 19801636, 10446294.
- ATP + CoA + Dodecanedioic Acid → AMP + PPi + Dodecanedioyl Coenzyme A in the cytosol. Activation of Dodecanedioic Acid, no gene assigned. PMID 16103133. Closed in the default model.
- CoA + H2O + NAD+ + O2 + Dodecanedioyl Coenzyme A → acetyl-CoA + H+ + H2O2 + NADH + Sebacoyl Coenzyme A in the peroxisome. Fatty Acid Beta Oxidation (C12Dc->C10Dc), Peroxisomal, encoded by ACAA1 and EHHADH and HSD17B4 and ACOX1. PMID 15060085, 9827430, 20543534.
- CoA + H2O + NAD+ + O2 + Sebacoyl Coenzyme A → acetyl-CoA + H+ + H2O2 + NADH + Suberyl Coenzyme A in the peroxisome. Fatty Acid Beta Oxidation (C10Dc->C8Dc), encoded by ACAA1 and EHHADH and HSD17B4 and ACOX1. PMID 15060085, 9827430.
- CoA + H2O + NAD+ + O2 + Suberyl Coenzyme A → acetyl-CoA + H+ + H2O2 + NADH + Adipoyl Coenzyme A in the peroxisome. Fatty Acid Beta Oxidation (C8Dc->C6Dc), Peroxisomal, encoded by ACAA1 and EHHADH and HSD17B4 and ACOX1. PMID 15060085, 9827430.
- L-carnitine + Adipoyl Coenzyme A ⇌ CoA + Adipoyl Carnitine in the peroxisome. Production of Adipoyl Carnitine, encoded by CROT. PMID 15060085, 18264800, 20560540.
- H2O + Adipoyl Coenzyme A → CoA + H+ + Adipic Acid in the peroxisome. Thioesterification of Adipoyl Coenzyme A for Release into Cytosol, encoded by ACOT8. PMID 15007068, 18538142, 16141203.
- Adipic Acid [peroxisome] ⇌ Adipic Acid [cytosol]. Transport into Cytosol (Diffusion), no gene assigned. PMID 20086080, 16829065, 19801636, 10446294.
- ATP + CoA + Adipic Acid → AMP + PPi + Adipoyl Coenzyme A in the cytosol. Activation of Adipic Acid for Formation of Adipoyl Carnitine, no gene assigned. PMID 16103133. Closed in the default model.
- CoA + H2O + NAD+ + O2 + Adipoyl Coenzyme A → acetyl-CoA + H+ + H2O2 + NADH + succinyl-CoA in the peroxisome. Fatty Acid Beta Oxidation (C6Dc->C4Dc), Peroxisomal, encoded by ACAA1 and EHHADH and HSD17B4 and ACOX1. PMID 15060085, 9827430.
- L-carnitine + succinyl-CoA ⇌ CoA + Succinyl Carnitine in the peroxisome. Production of Succinyl Carnitine, encoded by CROT. PMID 15060085, 18264800, 20560540.
- H2O + succinyl-CoA → CoA + H+ + succinate in the peroxisome. Thioesterification of Succinyl Coenzyme A for Release into Cytosol, encoded by ACOT8 or ACOT4. PMID 15007068, 18538142, 16141203. Closed in the default model.
- H2O + O2 + Adipoyl Coenzyme A → H2O2 + 3-Hydroxy-Adipoyl Coenzyme A in the peroxisome. Formation of 3-Hydroxy-Adipoyl Coa (EC 1.3.3.6, 4.2.1.17), encoded by (EHHADH and ACOX1) or (ECH1 and ACOX1). PMID 2739576.
- H2O + 3-Hydroxy-Adipoyl Coenzyme A → CoA + H+ + 3-Hydroxy-Adipate in the peroxisome. Formation of 3-Hydroxy-Adipate, no gene assigned. PMID 2739576.
- H2O + Suberyl Coenzyme A → CoA + H+ + Suberic Acid in the peroxisome. Thioesterification of Suberyl Coenzyme A for Release into Cytosol, encoded by ACOT8. PMID 15007068, 18538142, 16141203.
- Suberic Acid [peroxisome] ⇌ Suberic Acid [cytosol]. Transport of Suberic Acid into Cytosol (Diffusion), no gene assigned. PMID 20086080, 16829065, 19801636, 10446294.
- ATP + CoA + Suberic Acid → AMP + PPi + Suberyl Coenzyme A in the cytosol. Activation of Suberic Acid for Formation of Suberyl Carnitine, no gene assigned. PMID 16103133. Closed in the default model.
- L-carnitine + Suberyl Coenzyme A ⇌ CoA + Suberyl Carnitine in the peroxisome. Production of Suberyl Carnitine, encoded by CROT. PMID 15060085, 18264800, 20560540.
- H2O + O2 + Suberyl Coenzyme A → H2O2 + 3-Hydoxy-Suberyl Coenzyme A in the peroxisome. Formation of 3-Hydoxy-Suberyl Coa (EC 1.3.3.6, 4.2.1.17), encoded by (EHHADH and ACOX1) or (ECH1 and ACOX1).
- H2O + 3-Hydoxy-Suberyl Coenzyme A → CoA + H+ + 3-Hydoxy-Suberic Acid in the peroxisome. Formation of 3-Hydoxy-Suberic Acid, no gene assigned.
- L-carnitine + Sebacoyl Coenzyme A ⇌ CoA + Sebacoyl Carnitine in the peroxisome. Production of Sebacoyl Carnitine, encoded by CROT. PMID 15060085, 18264800, 20560540.
- H2O + Sebacoyl Coenzyme A → CoA + H+ + Sebacicacid in the peroxisome. Thioesterification of Sebacoylcoa for Release into Cytosol, encoded by ACOT8. PMID 15007068, 18538142, 16141203.
- H2O + O2 + Sebacoyl Coenzyme A → H2O2 + 3-Hydroxy-Sebacoyl Coenzyme A in the peroxisome. Formation of 3-Hydroxy-Sebacoyl Coa (EC 1.3.3.6, 4.2.1.17), encoded by (EHHADH and ACOX1) or (ECH1 and ACOX1). PMID 8295400, 14708889, 1444166.
- H2O + 3-Hydroxy-Sebacoyl Coenzyme A → CoA + H+ + 3-Hydroxy-Sebacic Acid in the peroxisome. Formation of 3-Hydroxy-Sebacic Acid, no gene assigned. PMID 8295400, 14708889, 1444166.
- L-carnitine + Dodecanedioyl Coenzyme A ⇌ CoA + Dodecanedioyl Carnitine in the peroxisome. Production of Dodecanedioyl Carnitine, encoded by CROT. PMID 15060085, 18264800, 20560540.
- CoA + FAD + H2O + heptadecanoyl-CoA + NAD+ → acetyl-CoA + FADH2 + H+ + NADH + pentadecanoyl-CoA in the mitochondria. Fatty Acid Beta Oxidation (C17->C15), Mitochondrial, encoded by ACADVL and HADHA and HADHB. PMID 18391478.
- 6 CoA + 6 FAD + 6 H2O + 6 NAD+ + pentadecanoyl-CoA → 6 acetyl-CoA + 6 FADH2 + 6 H+ + 6 NADH + propanoyl-CoA in the mitochondria. Beta Oxidation of Long Chain Fatty Acid (Odd Chain) (EC 1.3.99.3), encoded by ACADM or ACADS. PMID 2565344.
- CoA + FAD + H2O + NAD+ + pentadecanoyl-CoA → acetyl-CoA + FADH2 + H+ + NADH + Tridecanoyl Coenzyme A in the mitochondria. Fatty Acid Beta Oxidation (C15->C13), Mitochondrial, encoded by ACADVL and HADHA and HADHB. PMID 18391478.
- CoA + FAD + H2O + NAD+ + Tridecanoyl Coenzyme A → acetyl-CoA + FADH2 + H+ + NADH + Undecanoyl Coenzyme A in the mitochondria. Fatty Acid Beta Oxidation (C13->C11), Mitochondrial, encoded by ACADVL and HADHA and HADHB. PMID 18391478.
- CoA + FAD + H2O + NAD+ + Undecanoyl Coenzyme A → acetyl-CoA + FADH2 + H+ + NADH + Nonanoyl Coenzyme A in the mitochondria. Fatty Acid Beta Oxidation (C11->C9), Mitochondrial, encoded by ACADM and ECHS1 and HADH and ACAA2. PMID 18391478.
- CoA + FAD + H2O + NAD+ + Nonanoyl Coenzyme A → acetyl-CoA + FADH2 + H+ + NADH + Heptanoyl Coenzyme A in the mitochondria. Fatty Acid Beta Oxidation (C9->C7), Mitochondrial, encoded by ACADM and ECHS1 and HADH and ACAA2. PMID 18391478.
- CoA + FAD + H2O + NAD+ + Heptanoyl Coenzyme A → acetyl-CoA + FADH2 + H+ + NADH + Pentanoyl Coenzyme A in the mitochondria. Fatty Acid Beta Oxidation (C7->C5), Mitochondrial, encoded by ACADM and ECHS1 and HADH and ACAA2. PMID 18391478.
- CoA + FAD + H2O + NAD+ + Pentanoyl Coenzyme A → acetyl-CoA + FADH2 + H+ + NADH + propanoyl-CoA in the mitochondria. Fatty Acid Beta Oxidation (C5->C3), Mitochondrial, encoded by ACADS and ECHS1 and HADH and ACAA2. PMID 10200137.
- CoA + FAD + H2O + linoleoyl-CoA + NAD+ → acetyl-CoA + FADH2 + H+ + NADH + 7,10-Hexadecadienoyl Coenzyme A in the mitochondria. Fatty Acid Beta Oxidation (C18:2->C16:2), Mitochondrial, encoded by ACADVL and HADHA and HADHB.
- CoA + FAD + H2O + NAD+ + 7,10-Hexadecadienoyl Coenzyme A → acetyl-CoA + FADH2 + H+ + NADH + 5,8-Tetradecadienoyl Coenzyme A in the mitochondria. Fatty Acid Beta Oxidation (C16:2->C14:2), Mitochondrial, encoded by ACADVL and HADHA and HADHB. PMID 20195903, 20490924, 17143551.
- FAD + H2O + linoleoyl-CoA → FADH2 + 3-Hydroxyoctadecadienoyl Coenzyme A in the mitochondria. Fatty Acid Beta Oxidation (C18:2->C18:2Oh), Mitochondrial, encoded by ACADVL and HADHA. PMID 9510849.
- 3-Hydroxyoctadecadienoyl Coenzyme A [mitochondria] ⇌ 3-Hydroxyoctadecadienoyl Coenzyme A [cytosol]. Transport of 3-Hydroxyoctadecadienoyl Coenzyme A from Mitochondria into Cytosol, encoded by DBI. PMID 20511713, 11859412, 16908521, 8001684.
- (4Z,7Z,10Z,13Z,16Z)-docosapentaenoyl-CoA + FAD → FADH2 + 2,4,7,10,13,16-Docosahexenoyl Coenzyme A in the mitochondria. Fatty Acid Beta Oxidation (C22:5->C22:6), Mitochondrial, encoded by ACADVL. PMID 17374501.
- H+ + NADPH + 2,4,7,10,13,16-Docosahexenoyl Coenzyme A → NADP+ + 3,7,10,13,16-Docosapentenoyl Coenzyme A in the mitochondria. Fatty Acid Beta Oxidation (C22:6->C22:5), Mitochondrial, encoded by DECR1. PMID 7818482.
- 3,7,10,13,16-Docosapentenoyl Coenzyme A → 2,7,10,13,16-Docosapentenoyl Coenzyme A in the mitochondria. Isomerization (C22:5), Mitochondrial, encoded by ECI1. PMID 15351645.
- CoA + H2O + NAD+ + 2,7,10,13,16-Docosapentenoyl Coenzyme A → acetyl-CoA + H+ + NADH + 5,8,11,14-Eicosatetraenoyl Coenzyme A in the mitochondria. Fatty Acid Beta Oxidation (C22:5->C20:4), Mitochondrial, encoded by HADHA and HADHB. PMID 20195903, 20490924, 17143551.
- CoA + FAD + H2O + NAD+ + 5,8,11,14-Eicosatetraenoyl Coenzyme A → acetyl-CoA + FADH2 + H+ + NADH + 3,6,9,12-Octadecatetraenoyl Coenzyme A in the mitochondria. Fatty Acid Beta Oxidation (C20:4->C18:4), Mitochondrial, encoded by ACADVL and HADHA and HADHB. PMID 20195903, 20490924, 17143551.
- 3,6,9,12-Octadecatetraenoyl Coenzyme A → 2,6,9,12-Octadecatetraenoyl Coenzyme A in the mitochondria. Isomerization of (C18:4), Mitochondrial, encoded by ECI1. PMID 15351645.
- CoA + H2O + NAD+ + 2,6,9,12-Octadecatetraenoyl Coenzyme A → acetyl-CoA + H+ + NADH + 4,7,10-Hexadecatrienoyl Coenzyme A in the mitochondria. Fatty Acid Beta Oxidation (C18:4->C16:3), Mitochondrial, encoded by HADHA and HADHB. PMID 20195903, 20490924, 17143551.
- (4Z,7Z,10Z,13Z,16Z,19Z)-docosahexaenoyl-CoA + FAD → FADH2 + 2,4,7,10,13,16,19-Docosaheptenoyl Coenzyme A in the mitochondria. Fatty Acid Beta Oxidation (C22:6->C22:7), Mitochondrial, encoded by ACADVL. PMID 17374501.
- H+ + NADPH + 2,4,7,10,13,16,19-Docosaheptenoyl Coenzyme A → NADP+ + 3,7,10,13,16,19-Docosahexenoyl Coenzyme A in the mitochondria. Fatty Acid Beta Oxidation (C22:7->C22:6), Mitochondrial, encoded by DECR1. PMID 7818482.
- 3,7,10,13,16,19-Docosahexenoyl Coenzyme A → 2,7,10,13,16,19-Docosahexenoyl Coenzyme A in the mitochondria. Isomerization (C22:6), Mitochondrial, encoded by ECI1. PMID 15351645.
- CoA + H2O + NAD+ + 2,7,10,13,16,19-Docosahexenoyl Coenzyme A → acetyl-CoA + H+ + NADH + 5,8,11,14,17-Eicosapentenoyl Coenzyme A in the mitochondria. Fatty Acid Beta Oxidation (C22:6->C20:5), Mitochondrial, encoded by ACADVL and HADHA and HADHB. PMID 20195903, 20490924, 17143551.
- CoA + FAD + H2O + NAD+ + 5,8,11,14,17-Eicosapentenoyl Coenzyme A → acetyl-CoA + FADH2 + H+ + NADH + 3,6,9,12,15-Octadecapentenoyl Coenzyme A in the mitochondria. Fatty Acid Beta Oxidation (C20:5->C18:5), Mitochondrial, encoded by ACADVL and HADHA and HADHB. PMID 20195903, 20490924, 17143551.
- 3,6,9,12,15-Octadecapentenoyl Coenzyme A → 2,6,9,12,15-Octadecapentenoyl Coenzyme A in the mitochondria. Isomerization (C18:5), Mitochondrial, encoded by ECI1. PMID 15351645.
- CoA + H2O + NAD+ + 2,6,9,12,15-Octadecapentenoyl Coenzyme A → acetyl-CoA + H+ + NADH + 4,7,10,13-Hexadecatetraenoyl Coenzyme A in the mitochondria. Fatty Acid Beta Oxidation (C18:5->C16:4), Mitochondrial, encoded by ACADVL and HADHA and HADHB. PMID 20195903, 20490924, 17143551.
- H2O + 5,8,11,14,17-Eicosapentenoyl Coenzyme A → CoA + H+ + 5,8,11,14,17-Eicosapentenoic Acid in the mitochondria. Hydrolysis of 5, 8, 11, 14, 17-Eicosapentenoylcoa to 5, 8, 11, 14, 17-Eicosapentenoic Acid (EC 3.1.2.2), encoded by ACOT7 or ACOT8 or ACOT13 or ACOT2. PMID 11755680. Closed in the default model.
- (15Z)-tetracosenoyl-CoA + CoA + H2O + NAD+ + O2 → acetyl-CoA + H+ + H2O2 + NADH + 13-Docosenoyl Coenzyme A in the peroxisome. Fatty Acid Beta Oxidation (C24:1->C22:1), Peroxisomal, encoded by ACAA1 and EHHADH and HSD17B4 and ACOX1. PMID 20626744.
- CoA + H2O + NAD+ + O2 + 13-Docosenoyl Coenzyme A → acetyl-CoA + H+ + H2O2 + NADH + 11-Eicosenoyl Coenzyme A in the peroxisome. Fatty Acid Beta Oxidation (C22:1->C20:1), Peroxisomal, encoded by ACAA1 and EHHADH and HSD17B4 and ACOX1. PMID 20626744.
- CoA + H2O + NAD+ + O2 + 11-Eicosenoyl Coenzyme A → acetyl-CoA + H+ + H2O2 + NADH + 9-Octadecenoyl Coenzyme A in the peroxisome. Fatty Acid Beta Xoidation (C20:1->C18:1), Peroxisomal, encoded by ACAA1 and EHHADH and HSD17B4 and ACOX1. PMID 20626744, 3821403.
- CoA + H2O + NAD+ + O2 + 9-Octadecenoyl Coenzyme A → acetyl-CoA + H+ + H2O2 + NADH + 7-Hexadecenoyl Coenzyme A in the peroxisome. Fatty Acid Beta Xoidation (C18:1->C16:1), Peroxisomal, encoded by ACAA1 and EHHADH and HSD17B4 and ACOX1. PMID 10709653, 11296696, 11330072, 16766224, 3821403.
- CoA + H2O + NAD+ + O2 + 7-Hexadecenoyl Coenzyme A → acetyl-CoA + H+ + H2O2 + NADH + 5-Tetradecenoyl Coenzyme A in the peroxisome. Fatty Acid Beta Xoidation (C16:1->C14:1), Peroxisomal, encoded by ACAA1 and EHHADH and HSD17B4 and ACOX1. PMID 10709653, 11296696, 11330072, 16766224.
- CoA + H2O + NAD+ + O2 + 5-Tetradecenoyl Coenzyme A → (3Z)-dodecenoyl-CoA + acetyl-CoA + H+ + H2O2 + NADH in the peroxisome. Fatty Acid Beta Xoidation (C14:1->C12:1), Peroxisomal, encoded by ACAA1 and EHHADH and HSD17B4 and ACOX1. PMID 10709653, 11296696, 11330072, 16766224.
- 3-methylcrotonyl-CoA + H2O → 3-Hydroxyisovaleryl Coenzyme A in the mitochondria. Fatty Acid Beta Oxidation (C5->C5Oh), Mitochondrial, no gene assigned. PMID 8582058.
- 3-Hydroxyisovaleryl Coenzyme A [mitochondria] ⇌ 3-Hydroxyisovaleryl Coenzyme A [cytosol]. Transport of 3-Hydroxyisovalerylcoa from Mitochondria into the Cytosol, encoded by DBI. PMID 20511713, 11859412, 16908521, 8001684.
- (6Z,9Z)-octadecadienoyl-CoA + CoA + FAD + H2O + NAD+ → acetyl-CoA + FADH2 + H+ + NADH + Trans7,10-Hexadecadienoyl Coenzyme A in the mitochondria. Fatty Acid Beta Oxidation Trans (C18:2->C16:2), Mitochondrial, encoded by ACADVL and HADHA and HADHB. PMID 20195903, 20490924, 17143551.
- FAD + H2O + Trans7,10-Hexadecadienoyl Coenzyme A → FADH2 + 3-Hydroxy Trans7,10-Hexadecadienoyl Coenzyme A in the mitochondria. Fatty Acid Beta Oxidation (C16:2->C16:2Oh), Mitochondrial, encoded by ACADVL and HADHA. PMID 21281499.
- 3-Hydroxy Trans7,10-Hexadecadienoyl Coenzyme A [mitochondria] ⇌ 3-Hydroxy Trans7,10-Hexadecadienoyl Coenzyme A [cytosol]. Transport of 3-Hydroxy Trans7, 10-Hexadecadienoylcoa from Mitochondria into Cytosol, encoded by DBI. PMID 20511713, 11859412, 16908521, 8001684.
- CoA + FAD + H2O + NAD+ + Trans7,10-Hexadecadienoyl Coenzyme A → acetyl-CoA + FADH2 + H+ + NADH + Trans5,8Tetradecadienoyl Coenzyme A in the mitochondria. Fatty Acid Beta Oxidation Trans (C16:2->C14:2), Mitochondrial, encoded by ACADVL and HADHA and HADHB. PMID 20195903, 20490924, 17143551.
- FAD + H2O + Trans5,8Tetradecadienoyl Coenzyme A → FADH2 + 3-Hydroxy Trans5,8Tetradecadienoyl Coenzyme A in the mitochondria. Fatty Acid Beta Oxidation (C14:2->C14:2Oh), Mitochondrial, encoded by ACADVL and HADHA. PMID 21281499.
- 3-Hydroxy Trans5,8Tetradecadienoyl Coenzyme A [mitochondria] ⇌ 3-Hydroxy Trans5,8Tetradecadienoyl Coenzyme A [cytosol]. Transport of 3-Hydroxytetradeca Dienoyl Coenzyme A from Mitochondria into Cytosol, encoded by DBI. PMID 20511713, 11859412, 16908521, 8001684.
- CoA + FAD + H2O + NAD+ + Trans5,8Tetradecadienoyl Coenzyme A → acetyl-CoA + FADH2 + H+ + NADH + Trans3,6Dodecadienoyl Coenzyme A in the mitochondria. Fatty Acid Beta Oxidation Trans (C14:2->C12:2), Mitochondrial, encoded by ACADVL and HADHA and HADHB. PMID 20195903, 20490924, 17143551.
- Trans3,6Dodecadienoyl Coenzyme A → Trans2,6Dodecadienoyl Coenzyme A in the mitochondria. Isomerization Trans (C12:2), Mitochondrial, encoded by ECI1. PMID 15351645.
- CoA + H2O + NAD+ + Trans2,6Dodecadienoyl Coenzyme A → acetyl-CoA + H+ + NADH + Trans4Decenoyl Coenzyme A in the mitochondria. Fatty Acid Beta Oxidation Trans (C12:2->C10:1), Mitochondrial, encoded by ECHS1 and HADH and ACAA2. PMID 20195903, 20490924, 17143551.
- FAD + Trans4Decenoyl Coenzyme A → FADH2 + Cis2Trans4Decadienoyl Coenzyme A in the mitochondria. Fatty Acid Beta Oxidation Trans (C10:1->C10:2), Mitochondrial, encoded by ACADM. PMID 15337167.
- H+ + NADPH + Cis2Trans4Decadienoyl Coenzyme A → NADP+ + trans-3-decenoyl-CoA in the mitochondria. Fatty Acid Beta Oxidation Trans (C10:2->C10:1), Mitochondrial, encoded by DECR1. PMID 7818482.
- H2O + Trans7,10-Hexadecadienoyl Coenzyme A → CoA + H+ + 7Z,10Z-Hexadecadienoic Acid in the mitochondria. Hydrolysis of Trans7, 10-Hexadecadienoylcoa to 7Z, 10Z-Hexadecadienoic Acid (EC 3.1.2.2), encoded by ACOT7 or ACOT8 or ACOT13 or ACOT2. PMID 11755680. Closed in the default model.
- glutaryl-CoA [mitochondria] ⇌ glutaryl-CoA [cytosol]. Transport of Glutaryl Coenzyme A from Mitochondria into Cytosol, encoded by DBI. PMID 20511713, 11859412, 16908521, 8001684.
- isovaleryl-CoA [mitochondria] → isovaleryl-CoA [cytosol]. Transport of Isovaleryl Coenzyme A from Mitochondria into Cytosol, encoded by DBI. PMID 20511713, 11859412, 16908521, 8001684.
- ATP [cytosol] + cis-vaccenic acid [extracellular] + CoA [cytosol] → AMP [cytosol] + PPi [cytosol] + 11-Octadecenoyl Coenzyme A [cytosol]. Uptake of Vaccenic Acid, encoded by SLC27A5 or SLC27A6 or SLC27A1 or SLC27A2 or SLC27A3 or SLC27A4. PMID 16868315, 17901542, 16357361, 17495600. Closed in the default model.
- 3-Hydroxy-Octadecenoyl Carnitine [cytosol] → 3-Hydroxy-Octadecenoyl Carnitine [extracellular]. Transport of 3-Hydroxy-Octadecenoyl Carnitine into Extra Cellular Space, no gene assigned. PMID 19720082. Closed in the default model.
- ATP + CoA + succinate → AMP + PPi + succinyl-CoA in the cytosol. Activation of Succinate, no gene assigned. PMID 16103133. Closed in the default model.
- tetradecenoylcarnitine(5) [cytosol] → tetradecenoylcarnitine(5) [extracellular]. Transport of Myristoyl Carnitine into Extra Cellular Space, no gene assigned. PMID 19720082. Closed in the default model.
- Tetradecenoyl Carnitine [cytosol] → Tetradecenoyl Carnitine [extracellular]. Transport of Tetradecenoyl Carnitine into Extra Cellular Space, no gene assigned. PMID 19720082. Closed in the default model.
- (11Z,14Z)-eicosadienoyl-CoA + H2O → CoA + H+ + Cis,Cis-11,14-Eicosadienoic Acid in the cytosol. Acylcoa Hydrolase, Cis, Cis-11, 14-Eicosadienoyl Coenzyme A (EC 3.1.2.2), no gene assigned.
- H2O + hexanoyl-CoA → CoA + H+ + Hexanoate (N-C6:0) in the cytosol. Acylcoa Hydrolase, Cytosolic (EC 3.1.2.2), no gene assigned. Closed in the default model.
- H2O + Tetradecadienoyl Coenzyme A → CoA + H+ + Cia-5,8, Tetradecadienoic Acid in the cytosol. Hydrolysis of Tetradecadienoyl Coenzyme A to Cis-5, 8-Tetradecadienoic Acid (EC 3.1.2.2), no gene assigned. Closed in the default model.
- H2O + Tetradecenoyl Coenzyme A (N-C14:1) → (9E)-tetradecenoic acid + CoA + H+ in the cytosol. Hydrolysis of Fatty Acyl Coenzyme A (14:1), encoded by ACOT1. Closed in the default model.
- H2O + hexanoyl-CoA → CoA + H+ + hexanoic acid in the cytosol. Formation of Hexanoic Acid, no gene assigned. PMID 8371066. Closed in the default model.
- H+ + hexanoic acid + NADPH + O2 → H2O + NADP+ + 5-Hydroxyhexanoic Acid in the cytosol. Formation of 5-Hydroxy-Hexanoate, no gene assigned. PMID 8371066. Closed in the default model.
- H+ + NADPH + O2 + octanoic acid → H2O + NADP+ + 7-Hydroxy-Octanoate in the cytosol. Formation of 7-Hydroxy-Octanoate, no gene assigned. PMID 8799296, 2094705. Closed in the default model.
- butyryl-CoA + CO2 → H+ + Ethylmalonyl Coenzyme A in the cytosol. Formation of Ethylmalonyl Coa, no gene assigned. PMID 500826, 8283379, 22133302, 8725270. Closed in the default model.
- H2O + Ethylmalonyl Coenzyme A → CoA + H+ + Ethylmalonic Acid in the cytosol. Formation of Ethylmalonic Acid, no gene assigned. PMID 500826, 8283379, 22133302, 8725270. Closed in the default model.
- Ethylmalonyl Coenzyme A → Methyl-Succinyl Coenzyme A in the cytosol. Formation of Methyl-Succinyl Coa (EC 1.1.1.27), no gene assigned. PMID 8799296, 2094705. Closed in the default model.
- H2O + Methyl-Succinyl Coenzyme A → CoA + H+ + Methyl-Succinate in the cytosol. Formation of Methyl-Succinate, no gene assigned. PMID 8799296, 2094705. Closed in the default model.
- FAD + heptadecanoyl-CoA → FADH2 + Trans-Delta-2-Heptadecanoyl Coenzyme A in the mitochondria. Dehydrogenation of Heptadecanoyl Coa (EC 1.3.8.8), encoded by ACADL. Closed in the default model.
- H2O + Trans-Delta-2-Heptadecanoyl Coenzyme A → CoA + H+ + Trans-Delta-2-Heptadecanoic Acid in the mitochondria. Hydrolysis of Heptadecenoyl Coa (EC 3.1.2.2), encoded by ACOT7 or ACOT8 or ACOT13 or ACOT2. PMID 11755680. Closed in the default model.
- H2O + trans,cis,cis-2,11,14-eicosatrienoyl-CoA → CoA + H+ + Trans,Cis,Cis-2,11,14-Eicosatrienoic Acid in the cytosol. Hydrolysis of Trans, Cis, Cis-2, 11, 14-Eicosatrienoyl Coenzyme A to Trans, Cis, Cis-2, 11, 14-Eicosatrienoic Acid (EC 3.1.2.2), encoded by ACOT7 or ACOT13 or ACOT11 or ACOT1. PMID 11755680. Closed in the default model.
- FADH2 + Electron Transfer Flavoprotein Oxidized → FAD + Electron Transfer Flavoprotein Reduced in the mitochondria. Electron Transfer Flavoprotein, encoded by ETFB and ETFA. PMID 3170610, 7601336.
- ubiquinone + Electron Transfer Flavoprotein Reduced → ubiquinol + Electron Transfer Flavoprotein Oxidized in the mitochondria. Electron Transfer Flavoprotein-Ubiquinone Oxidoreductase (EC 1.5.5.1), encoded by ETFDH. PMID 10444348, 12049629.
- H2O + phytanoyl-CoA → CoA + H+ + Phytanate in the peroxisome. Peroxisomal Acyl Coenzyme A Thioesterase, encoded by ACOT2. PMID 10944470. Closed in the default model.
- ATP + CoA + Phytanate → AMP + phytanoyl-CoA + PPi in the peroxisome. Fatty Acid Activation (C16Br), Peroxisomal, encoded by SLC27A2. PMID 11591435. Closed in the default model.
Boundary reactions, extracellular, both ways: Cis,Cis-11,14-Eicosadienoic Acid.